Glycine, serine and threonine metabolism in Neobacillus jeddahensis
Subsystem of 1461580.3 (emmamglass/ProbioticsAndWomensHealth), a genome-scale metabolic model of Neobacillus jeddahensis. It holds 33 reactions and 56 genes.
The model file names no subsystems; reactions are grouped by the subsystem or pathway that their identifiers have in BiGG, VMH, KEGG or MetaCyc, so a group may be only a fragment of its pathway.
Identifiers like gst:HW35_17680 are KEGG genes, often of other species, which seem to stand in for this genome's matching genes.

1. R09800 (rxn16641_c), EC 3.5.4.44
   Ectoine + H2O <-> (2S)-2-acetamido-4-aminobutanoate  (cytosol)
   Genes: gst:HW35_17680 or gst:HW35_17715 or gtn:GTNG_2272 or bbev:BBEV_1548 or hhd:HBHAL_4917

2. N2-acetyl-L-2,4-diaminobutanoate amidohydrolase (rxn16642_c), EC 3.5.1.-, 3.5.1.125
   H2O + (2S)-2-acetamido-4-aminobutanoate <-> Acetate + L-2,4-Diaminobutyrate  (cytosol)
   Genes: daa:AKL17_0185

3. L-2,4-diaminobutyrate:2-oxoglutarate 4-aminotransferase (rxn04786_c), EC 2.6.1.-, 2.6.1.76
   L-Aspartate4-semialdehyde + L-Glutamate <-> L-2,4-Diaminobutyrate + 2-Oxoglutarate  (cytosol)
   Genes: thk:CCZ27_04215 or mmob:F6R98_00885

4. 3Php Transaminase (rxn20630_c), EC 2.6.1.52
   2-Oxoglutarate + phosphoserine <-> L-Glutamate + 3-Phosphonooxypyruvate  (cytosol)
   Genes: gst:HW35_00565

5. Glycine Transaminase (rxn35212_c), EC 2.6.1.4, 2.6.1.44
   L-Glutamate + Glyoxalate <-> 2-Oxoglutarate + Glycine  (cytosol)
   Genes: spsy:AZE41_17760

6. 5,10-Methylenetetrahydrofolate:glycine hydroxymethyltransferase (rxn38130_c), EC 2.1.2.1
   L-Serine + Tetrahydrofolate <-> Glycine + 5-10-Methylenetetrahydrofolate + H2O  (cytosol)
   Genes: rgl:CS053_14505 or aji:C0Z10_10315 or gst:HW35_09145

7. Glycine-Cleavage Complex (Lipoylprotein), Mitochondrial (rxn30384_c), EC 1.4.4.2
   Glycine + H+ + Lipoylprotein <-> S-Aminomethyldihydrolipoylprotein + CO2  (cytosol)
   Genes: gst:HW35_04150 or gst:HW35_04145

8. S-Aminomethyldihydrolipoylprotein:(6S)-Tetrahydrofolate Aminomethyltransferase (Ammonia-Forming) (rxn06600_c), EC 2.1.2.10
   Tetrahydrofolate + S-Aminomethyldihydrolipoylprotein <-> NH3 + 5-10-Methylenetetrahydrofolate + Dihydrolipolprotein  (cytosol)
   Genes: gst:HW35_04155

9. dihydrolipoylprotein:NAD+ oxidoreductase (rxn30386_c), EC 1.8.1.4
   Dihydrolipolprotein + NAD <-> Lipoylprotein + NADH + H+  (cytosol)
   Genes: nmk:CHR53_08905 or bacq:DOE78_19980 or gst:HW35_03895

10. Serine--Glyoxylate Aminotransferase (rxn33134_c), EC 2.6.1.45
   Glyoxalate + L-Serine <-> Glycine + Hydroxypyruvate  (cytosol)
   Genes: spsy:AZE41_17760

11. Rxn0-5234.M.Chlamyexp.L-Allo-Threonine (rxn38981_c), EC 4.1.2.48, 4.1.2.49, 4.1.2.5
   L-Allothreonine <-> Glycine + Acetaldehyde  (cytosol)
   Genes: baci:B1NLA3E_08880

12. Threonine Aldolase (rxn35214_c), EC 4.1.2.5
   L-Threonine <-> Glycine + Acetaldehyde  (cytosol)
   Genes: baci:B1NLA3E_08880

13. Acetyl-Coa:Glycine C-Acetyltransferase (rxn35211_c), EC 2.3.1.29
   Acetyl-CoA + Glycine <-> CoA + L-2-Amino-acetoacetate  (cytosol)
   Genes: nmk:CHR53_12745

14. L-Threonine:NAD+ oxidoreductase (rxn33043_c), EC 1.1.1.103
   NAD + L-Threonine <-> L-2-Amino-acetoacetate + NADH + H+  (cytosol)
   Genes: fek:C1H87_02770

15. D-Glycerate Dehydrogenase (rxn27943_c), EC 1.1.1.26, 1.1.1.29, 1.1.1.81
   Glycerate + NAD <-> Hydroxypyruvate + NADH + H+  (cytosol)
   Genes: kro:BVG79_p1000110 or baci:B1NLA3E_18670 or nmk:CHR53_13535

16. D-Glycerate Dehydrogenase (rxn38885_c), EC 1.1.1.79, 1.1.1.81
   NADP + Glycerate <-> NADPH + H+ + Hydroxypyruvate  (cytosol)
   Genes: nmk:CHR53_13535

17. Serine--Pyruvate Aminotransferase (rxn33642_c), EC 2.6.1.51
   Pyruvate + L-Serine <-> L-Alanine + Hydroxypyruvate  (cytosol)
   Genes: spsy:AZE41_17760

18. Phosphoglycerate Dehydrogenase (rxn31801_c), EC 1.1.1.95
   NAD + 3-Phosphoglycerate <-> 3-Phosphonooxypyruvate + NADH + H+  (cytosol)
   Genes: gst:HW35_06605 or pbut:DTO10_06785

19. Aspartate Kinase (rxn27724_c), EC 2.7.2.4
   ATP + L-Aspartate <-> ADP + 4-Phospho-L-aspartate  (cytosol)
   Genes: nmk:CHR53_17750 or gst:HW35_16895 or nmk:CHR53_21000

20. Aspartate-Semialdehyde Dehydrogenase (rxn33374_c), EC 1.2.1.11
   4-Phospho-L-aspartate + NADPH + H+ <-> NADP + Phosphate + L-Aspartate4-semialdehyde  (cytosol)
   Genes: kci:CKCE_0405 or nmk:CHR53_09785

21. Homoserine Dehydrogenase (rxn27933_c), EC 1.1.1.3
   NAD + L-Homoserine <-> NADH + H+ + L-Aspartate4-semialdehyde  (cytosol)
   Genes: gst:HW35_17705 or nmk:CHR53_22105 or bco:Bcell_4171 or nmk:CHR53_06610

22. Homoserine Dehydrogenase (rxn27932_c), EC 1.1.1.3
   NADP + L-Homoserine <-> NADPH + H+ + L-Aspartate4-semialdehyde  (cytosol)
   Genes: gst:HW35_17705 or nmk:CHR53_22105 or bco:Bcell_4171 or nmk:CHR53_06610

23. Cystathionine gamma-lyase (rxn33507_c), EC 4.4.1.1
   Cystathionine + H2O -> NH3 + L-Cysteine + 2-Oxobutyrate  (cytosol)
   Genes: gst:HW35_04705

24. Creatine amidinohydrolase (rxn01142_c), EC 3.5.3.3
   Creatine + H2O -> Urea + Sarcosine  (cytosol)
   Genes: dni:HX89_12200 or mamo:A6B35_32655 or apm:HIMB5_00002710

25. SARCOX-RXN (rxn31075_c), EC 1.5.3.1
   Sarcosine + H2O + O2 -> H2O2 + Glycine + Formaldehyde  (cytosol)
   Genes: gtn:GTNG_2283

26. L-O-Phosphoserine phosphohydrolase (rxn30983_c), EC 3.1.3.3
   phosphoserine + H2O -> Phosphate + L-Serine  (cytosol)
   Genes: gah:GAH_00536

27. L-Serine Ammonia-Lyase (rxn32961_c), EC 4.2.1.13, 4.3.1.17, 4.3.1.19
   L-Serine -> NH3 + Pyruvate  (cytosol)
   Genes: panc:E2636_15875 or gst:HW35_00800 or bacq:DOE78_09440 or gst:HW35_16620 or nmk:CHR53_09505

28. Tryptophan Synthase (rxn33994_c), EC 4.2.1.20
   L-Serine + Indoleglycerol phosphate <-> H2O + L-Tryptophan + Glyceraldehyde3-phosphate  (cytosol)
   Genes: nmk:CHR53_18015 or gst:HW35_02545

29. Cdp-Diacylglycerol:L-Serine 3-Phosphatidyltransferase (rxn06044_c), EC 2.7.8.8
   L-Serine + CDP-diacylglycerol <-> CMP + H+ + ps_BS  (cytosol)
   Genes: nmk:CHR53_11140 or gst:HW35_04675

30. ATP:L-homoserine O-phosphotransferase (rxn38153_c), EC 2.7.1.39
   ATP + L-Homoserine -> ADP + H+ + O-Phospho-L-homoserine  (cytosol)
   Genes: gst:HW35_06590

31. O-Phospho-L-homoserine phospho-lyase (adding water) (rxn31088_c), EC 4.2.3.1, 4.2.99.2
   O-Phospho-L-homoserine + H2O -> Phosphate + L-Threonine  (cytosol)
   Genes: pana:BBH88_18270 or tsi:TSIB_0898 or nmk:CHR53_22100

32. L-serine dehydratase (rxn30143_c), EC 4.3.1.19
   L-Threonine -> NH3 + 2-Oxobutyrate  (cytosol)
   Genes: panc:E2636_15875 or gst:HW35_00800 or bacq:DOE78_09440

33. Aminoacetone:Oxygen Oxidoreductase(Deaminating) (rxn33386_c), EC 1.4.3.21, 1.4.3.4
   Aminoacetone + H2O + O2 -> NH3 + H2O2 + 2-Oxopropanal  (cytosol)
   Genes: pbut:DTO10_07895

Genes: panc:E2636_15875, gst:HW35_00800, bacq:DOE78_09440, gst:HW35_16620, nmk:CHR53_09505, thk:CCZ27_04215, mmob:F6R98_00885, rgl:CS053_14505, aji:C0Z10_10315, gst:HW35_09145, gtn:GTNG_2283, gst:HW35_17680, gst:HW35_17715, gtn:GTNG_2272, bbev:BBEV_1548, hhd:HBHAL_4917, kro:BVG79_p1000110, baci:B1NLA3E_18670, nmk:CHR53_13535, kci:CKCE_0405, nmk:CHR53_09785, nmk:CHR53_08905, bacq:DOE78_19980, gst:HW35_03895, nmk:CHR53_17750, gst:HW35_16895, nmk:CHR53_21000, gst:HW35_04705, pana:BBH88_18270, tsi:TSIB_0898, nmk:CHR53_22100, gst:HW35_17705, nmk:CHR53_22105, bco:Bcell_4171, nmk:CHR53_06610, dni:HX89_12200, mamo:A6B35_32655, apm:HIMB5_00002710, nmk:CHR53_18015, gst:HW35_02545, gst:HW35_04150, gst:HW35_04145, gah:GAH_00536, daa:AKL17_0185, fek:C1H87_02770, nmk:CHR53_11140, gst:HW35_04675, gst:HW35_06605, pbut:DTO10_06785, gst:HW35_00565, spsy:AZE41_17760, baci:B1NLA3E_08880, gst:HW35_04155, gst:HW35_06590, nmk:CHR53_12745, pbut:DTO10_07895